Alanine and Aspartate Metabolism in an organism or community that the file does not name
Subsystem of ModelinRefCondition_pre8 (SystemsBioinformatics/cbmpy), a genome-scale metabolic model of an organism or community that the file does not name. It holds 6 reactions.
The model file names no subsystems; reactions are grouped by the subsystem or pathway that their identifiers have in BiGG, VMH, KEGG or MetaCyc, so a group may be only a fragment of its pathway.

1. alanine racemase, EC 5.1.1.1
   L-Alanine ⇌ D-Alanine  (cytosol)

2. aspartate-semialdehyde dehydrogenase, irreversible
   H+ + NADPH + 4-Phospho-L-aspartate → NADP+ + Phosphate + L-Aspartate 4-semialdehyde  (cytosol)

3. L-asparaginase, EC 3.5.1.1, 3.5.1.38, 3.5.5.4
   H2O + L-Asparagine → L-Aspartate + Ammonium  (cytosol)

4. aspartate transaminase, EC 2.6.1.1
   2-Oxoglutarate + L-Aspartate ⇌ L-Glutamate + Oxaloacetate  (cytosol)

5. L-aspartate oxidase, EC 1.4.3.16, 1.4.3.2
   L-Aspartate + H2O + O2 → Ammonium + Oxaloacetate + Hydrogen peroxide  (cytosol)

6. asparagine synthase (glutamine-hydrolysing), EC 6.3.5.4
   ATP + H2O + L-Glutamine + L-Aspartate → H+ + Diphosphate + L-Glutamate + AMP + L-Asparagine  (cytosol)